glutaryl-CoA degradation in an organism or community that the file does not name
Subsystem of AC (cumbof/muODE), a genome-scale metabolic model of an organism or community that the file does not name. It holds 44 reactions and 11 genes.

- CoA + 3-Oxoadipyl-CoA => Acetyl-CoA + Succinyl-CoA in the cytosol. Succinyl-CoA:acetyl-CoA C-acyltransferase (EC 2.3.1.16, 2.3.1.9), encoded by CP102254_1_2108.
- 2 Acetyl-CoA <=> CoA + Acetoacetyl-CoA in the cytosol. Acetyl-CoA:acetyl-CoA C-acetyltransferase (EC 2.3.1.16, 2.3.1.9), encoded by CP102254_1_2108.
- NAD + (S)-3-Hydroxybutyryl-CoA <=> H+ + NADH + Acetoacetyl-CoA in the cytosol. (S)-3-Hydroxybutanoyl-CoA:NAD+ oxidoreductase (EC 1.1.1.35), encoded by CP102254_1_2106.
- Acetyl-CoA + Propionyl-CoA <=> CoA + 2-Methylacetoacetyl-CoA in the cytosol. acetyl-CoA:propanoyl-CoA 2-C-acetyltransferase (EC 2.3.1.16, 2.3.1.9), encoded by CP102254_1_2108.
- Acetyl-CoA + Butyryl-CoA <=> CoA + 3-Oxohexanoyl-CoA in the cytosol. butanoyl-CoA:acetyl-CoA C-butanoyltransferase (EC 2.3.1.16, 2.3.1.9), encoded by CP102254_1_2108.
- NAD + (S)-Hydroxyhexanoyl-CoA <=> H+ + NADH + 3-Oxohexanoyl-CoA in the cytosol. (S)-Hydroxyhexanoyl-CoA:NAD+ oxidoreductase (EC 1.1.1.35), encoded by CP102254_1_2106.
- Acetyl-CoA + Octanoyl-CoA <=> CoA + 3-Oxodecanoyl-CoA in the cytosol. Octanoyl-CoA:acetyl-CoA C-acyltransferase (EC 2.3.1.16, 2.3.1.9), encoded by CP102254_1_2108.
- NAD + (S)-Hydroxydecanoyl-CoA <=> H+ + NADH + 3-Oxodecanoyl-CoA in the cytosol. (S)-Hydroxydecanoyl-CoA:NAD+ oxidoreductase (EC 1.1.1.35), encoded by CP102254_1_2106.
- Acetyl-CoA + Myristoyl-CoA <=> CoA + 3-Oxopalmitoyl-CoA in the cytosol. myristoyl-CoA:acetylCoA C-myristoyltransferase (EC 2.3.1.16, 2.3.1.9), encoded by CP102254_1_2108.
- NAD + (S)-3-Hydroxyhexadecanoyl-CoA <=> H+ + NADH + 3-Oxopalmitoyl-CoA in the cytosol. (S)-3-Hydroxyhexadecanoyl-CoA:NAD+ oxidoreductase (EC 1.1.1.35), encoded by CP102254_1_2106.
- Acetyl-CoA + Decanoyl-CoA <=> CoA + 3-Oxododecanoyl-CoA in the cytosol. Decanoyl-CoA:acetyl-CoA C-acyltransferase (EC 2.3.1.16, 2.3.1.9), encoded by CP102254_1_2108.
- NAD + (S)-3-Hydroxydodecanoyl-CoA <=> H+ + NADH + 3-Oxododecanoyl-CoA in the cytosol. (S)-3-Hydroxydodecanoyl-CoA:NAD+ oxidoreductase (EC 1.1.1.35), encoded by CP102254_1_2106.
- Acetyl-CoA + Hexanoyl-CoA <=> CoA + 3-Oxooctanoyl-CoA in the cytosol. Hexanoyl-CoA:acetyl-CoA C-acyltransferase (EC 2.3.1.16, 2.3.1.9), encoded by CP102254_1_2108.
- NAD + (S)-Hydroxyoctanoyl-CoA <=> H+ + NADH + 3-Oxooctanoyl-CoA in the cytosol. (S)-Hydroxyoctanoyl-CoA:NAD+ oxidoreductase (EC 1.1.1.35), encoded by CP102254_1_2106.
- CoA + Benzoyl acetyl-CoA <=> H+ + Acetyl-CoA + Benzoyl-CoA in the cytosol. rxn03796 (EC 2.3.1.16, 2.3.1.9), encoded by CP102254_1_2108.
- Acetyl-CoA + Acyl-CoA <=> CoA + 3-Oxoacyl-CoA in the cytosol. Acyl-CoA:acetyl-CoA C-acyltransferase (EC 2.3.1.16, 2.3.1.9), encoded by CP102254_1_2108.
- NAD + (S)-3-Hydroxyacyl-CoA <=> H+ + NADH + 3-Oxoacyl-CoA in the cytosol. (3S)-3-Hydroxyacyl-CoA:NAD+ oxidoreductase (EC 1.1.1.35), encoded by CP102254_1_2106.
- Acetyl-CoA + Lauroyl-CoA <=> CoA + 3-Oxotetradecanoyl-CoA in the cytosol. Lauroyl-CoA:acetyl-CoA C-acyltransferase (EC 2.3.1.16, 2.3.1.9), encoded by CP102254_1_2108.
- H+ + NADH + 3-Oxotetradecanoyl-CoA => NAD + (S)-3-Hydroxytetradecanoyl-CoA in the cytosol. (S)-3-Hydroxytetradecanoyl-CoA:NAD+ oxidoreductase (EC 1.1.1.35), encoded by CP102254_1_2106.
- Acetyl-CoA + OPC6-CoA <=> CoA + 3-Oxo-OPC8-CoA in the cytosol. rxn07681 (EC 2.3.1.16, 2.3.1.9), encoded by CP102254_1_2108.
- NAD + 3-Hydroxy-OPC8-CoA <=> H+ + NADH + 3-Oxo-OPC8-CoA in the cytosol. rxn07680 (EC 1.1.1.35), encoded by CP102254_1_2106.
- Acetyl-CoA + OPC4-CoA <=> CoA + 3-Oxo-OPC6-CoA in the cytosol. rxn07685 (EC 2.3.1.16, 2.3.1.9), encoded by CP102254_1_2108.
- NAD + 3-Hydroxy-OPC6-CoA <=> H+ + NADH + 3-Oxo-OPC6-CoA in the cytosol. rxn07684 (EC 1.1.1.35), encoded by CP102254_1_2106.
- Acetyl-CoA + (+)-7-Isojasmonic acid CoA <=> CoA + 3-Oxo-OPC4-CoA in the cytosol. rxn07689 (EC 2.3.1.16, 2.3.1.9), encoded by CP102254_1_2108.
- NAD + 3-Hydroxy-OPC4-CoA <=> H+ + NADH + 3-Oxo-OPC4-CoA in the cytosol. rxn07688 (EC 1.1.1.35), encoded by CP102254_1_2106.
- Acetyl-CoA + (4Z,7Z,10Z,13Z,16Z,19Z)-Docosahexaenoyl-CoA <=> CoA + (6Z,9Z,12Z,15Z,18Z,21Z)-3-Oxotetracosahexa-6,9,12,15,18,21-enoyl-CoA in the cytosol. rxn07727 (EC 2.3.1.16, 2.3.1.9), encoded by CP102254_1_2108.
- Acetyl-CoA + (4Z,7Z,10Z,13Z,16Z)-Docosapentaenoyl-CoA <=> CoA + (6Z,9Z,12Z,15Z,18Z)-3-Oxotetracosapenta-6,9,12,15,18-enoyl-CoA in the cytosol. rxn07743 (EC 2.3.1.16, 2.3.1.9), encoded by CP102254_1_2108.
- CoA + 7-Methyl-3-oxo-6-octenoyl-CoA <=> Acetyl-CoA + 5-Methylhex-4-enoyl-CoA in the cytosol. 7-methyl-3-oxo-6-octenoyl-CoA:acetyl-CoA C-acyltransferase (EC 2.3.1.16, 2.3.1.9), encoded by CP102254_1_2108.
- CoA + 5-Methyl-3-oxo-4-hexenoyl-CoA <=> H+ + Acetyl-CoA + Dimethylacryloyl-CoA in the cytosol. 3-methylcrotonyl-CoA:acetyl-CoA C-acyltransferase (EC 2.3.1.16, 2.3.1.9), encoded by CP102254_1_2108.
- H+ + FAD + Glutaryl-CoA => CO2 + FADH2 + Crotonyl-CoA in the cytosol. Glutaryl-CoA:(acceptor) 2,3-oxidoreductase (decarboxylating) (EC 1.3.8.6), encoded by CP102254_1_1026 or CP102254_1_1076 or CP102254_1_1141 or CP102254_1_1885 or CP102254_1_2105 or CP102254_1_3287 or CP102254_1_3290.
- (S)-3-Hydroxybutyryl-CoA <=> H2O + Crotonyl-CoA in the cytosol. (S)-3-Hydroxybutanoyl-CoA hydro-lyase (EC 4.2.1.55), encoded by CP102254_1_1140 or CP102254_1_2107.
- (R)-3-Hydroxybutanoyl-CoA <=> H2O + Crotonyl-CoA in the cytosol. (3R)-3-Hydroxybutanoyl-CoA hydro-lyase (EC 4.2.1.55), encoded by CP102254_1_1140 or CP102254_1_2107.
- H2O + H+ + Crotonyl-CoA <=> 3-Hydroxybutanoyl-CoA in the cytosol. rxn03874 (EC 4.2.1.55), encoded by CP102254_1_1140 or CP102254_1_2107.
- Glutaconyl-1-CoA => CO2 + Crotonyl-CoA in the cytosol. Glutaconyl-1-CoA carboxy-lyase (EC 1.3.8.6), encoded by CP102254_1_1026 or CP102254_1_1076 or CP102254_1_1141 or CP102254_1_1885 or CP102254_1_2105 or CP102254_1_3287 or CP102254_1_3290.
- NAD + 3alpha,7alpha,24-Trihydroxy-5beta-cholestanoyl-CoA <=> H+ + NADH + 3alpha,7alpha-Dihydroxy-5beta-24-oxocholestanoyl-CoA in the cytosol. 3alpha,7alpha,24-trihydroxy-5beta-cholestanoyl-CoA:NAD+ oxidoreductase (EC 1.1.1.35), encoded by CP102254_1_2106.
- CoA + 3alpha,7alpha-Dihydroxy-5beta-24-oxocholestanoyl-CoA => Propionyl-CoA + Chenodeoxyglycocholoyl-CoA in the cytosol. acetyl-CoA C-acyltransferase, putative / 3-ketoacyl-CoA thiolase, putative (EC 2.3.1.16, 2.3.1.9), encoded by CP102254_1_2108.
- NAD + 3alpha,7alpha,12alpha,24-Tetrahydroxy-5beta-cholestanoyl-CoA <=> H+ + NADH + 3alpha,7alpha,12alpha-Trihydroxy-5beta-24-oxocholestanoyl-CoA in the cytosol. 3alpha,7alpha,12alpha,24-tetrahydroxy-5beta-cholestanoyl-CoA:NAD+ oxidoreductase (EC 1.1.1.35), encoded by CP102254_1_2106.
- NAD + (24R,25R)-3alpha,7alpha,12alpha,24-Tetrahydroxy-5beta-cholestan-26- oyl-CoA <=> H+ + NADH + 3alpha,7alpha,12alpha-Trihydroxy-5beta-24-oxocholestanoyl-CoA in the cytosol. 3alpha,7alpha,12alpha,24-tetrahydroxy-5beta-cholestanoyl-CoA:NAD+ oxidoreductase (EC 1.1.1.35), encoded by CP102254_1_2106.
- NAD + (Hydroxymethylphenyl)succinyl-CoA <=> H+ + NADH + Benzoylsuccinyl-CoA in the cytosol. (3S)-3-Hydroxyacyl-CoA:NAD+ oxidoreductase (EC 1.1.1.35), encoded by CP102254_1_2106.
- H+ + NADH + 3-Oxoadipyl-CoA => NAD + (3S)-3-Hydroxyadipyl-CoA in the cytosol. (S)-3-hydroxyacyl-CoA:NAD+ oxidoreductase (EC 1.1.1.35), encoded by CP102254_1_2106.
- NAD + 3-Hydroxy-5-methylhex-4-enoyl-CoA <=> H+ + NADH + 5-Methyl-3-oxo-4-hexenoyl-CoA in the cytosol. 3-hydroxy-5-methylhex-4-enoyl-CoA:NAD+ oxidoreductase (EC 1.1.1.35), encoded by CP102254_1_2106.
- NAD + (S)-3-Hydroxyoctadecanoyl-CoA => H+ + NADH + 3-Oxostearoyl-CoA in the cytosol. 3-hydroxyacyl-CoA dehydrogenase (3-oxooctadecanoyl-CoA) (EC 1.1.1.35), encoded by CP102254_1_2106.
- CoA + 3-Oxostearoyl-CoA => H+ + Acetyl-CoA + Palmitoyl-CoA in the cytosol. 3-ketoacyl-CoA thiolase (EC 2.3.1.16, 2.3.1.9), encoded by CP102254_1_2108.
- NAD + (2R)-3-hydroxy-2-methylpropanoate <=> H+ + NADH + (2S)-2-methyl-3-oxopropanoate in the cytosol. 3-Hydroxy-2-methylpropanoate:NAD+ oxidoreductase (EC 1.1.1.35), encoded by CP102254_1_2106.

Genes: CP102254_1_2108, CP102254_1_2106, CP102254_1_1026, CP102254_1_1076, CP102254_1_1141, CP102254_1_1885, CP102254_1_2105, CP102254_1_3287, CP102254_1_3290, CP102254_1_1140, CP102254_1_2107